One subsystem of Lactobacillus rhamnosus LMS2-1 (Tjmoutinho/Lactobacillus), a genome-scale metabolic model of Lacticaseibacillus rhamnosus: 11 reactions and 14 genes.
The model file names no subsystems; reactions are grouped by the subsystem or pathway that their identifiers have in BiGG, VMH, KEGG or MetaCyc, so a group may be only a fragment of its pathway.

reaction | equation | compartment | EC | gene rule | PMID
acetyl-CoA:L-serine O-acetyltransferase | Acetyl-CoA + L-Serine → CoA + O-Acetyl-L-serine | cytosol | 2.3.1.30 | 525361_._3_._peg_._1354 | -
O3-acetyl-L-serine:hydrogen-sulfide 2-amino-2-carboxyethyltransferase | H2S + O-Acetyl-L-serine → Acetate + L-Cysteine | cytosol | 2.5.1.47, 2.5.1.65 | 525361_._3_._peg_._2096 | -
L-Cysteine hydrogen-sulfide-lyase (deaminating; pyruvate-forming) | H2O + L-Cysteine → NH3 + Pyruvate + H+ + H2S | cytosol | 4.1.99.1, 4.4.1.1, 4.4.1.28 | (525361_._3_._peg_._1353 or 525361_._3_._peg_._2099) or 525361_._3_._peg_._630 | -
Methylthioadenosine methylthioribohydrolase | H2O + 5-Methylthioadenosine ⇌ Adenine + 5-Methylthio-D-ribose | cytosol | 3.2.2.16, 3.2.2.9 | 525361_._3_._peg_._244 and 525361_._3_._peg_._244 | -
S-Adenosyl-L-homocysteine homocysteinylribohydrolase | H2O + S-Adenosyl-homocysteine ⇌ Adenine + S-Ribosylhomocysteine | cytosol | 3.2.2.9 | 525361_._3_._peg_._244 and 525361_._3_._peg_._244 | -
3-Mercaptolactate:NAD+ oxidoreductase | NAD + 3-Mercaptolactate ⇌ NADH + H+ + Mercaptopyruvate | cytosol | 1.1.1.27 | 525361_._3_._peg_._1252 or 525361_._3_._peg_._1511 or 525361_._3_._peg_._2131 or 525361_._3_._peg_._265 | -
2-keto-4-methylthiobutyrate transamination | L-Glutamate + 4-methylthio 2-oxobutyrate ⇌ 2-Oxoglutarate + L-Methionine | cytosol | 2.6.1.5, 2.6.1.57 | 525361_._3_._peg_._1683 | -
5-Methyltetrahydropteroyltri-L-glutamate:L-homocysteine S-methyltransferase | Homocysteine + 5-Methyltetrahydropteroyltri-L-glutamate ⇌ L-Methionine + Tetrahydropteroyltri-L-glutamate | cytosol | 2.1.1.14 | 525361_._3_._peg_._2121 | -
ATP:L-methionine S-adenosyltransferase | H2O + ATP + L-Methionine → Phosphate + PPi + S-Adenosyl-L-methionine + H+ | cytosol | 2.5.1.6 | 525361_._3_._peg_._50 | -
Succinyl-CoA:L-homoserine O-succinyltransferase | Succinyl-CoA + L-Homoserine → CoA + O-Succinyl-L-homoserine | cytosol | 2.3.1.46 | 525361_._3_._peg_._2095 | -
S-Adenosyl-L-homocysteine hydrolase | H2O + S-Adenosyl-homocysteine → Homocysteine + Adenosine | cytosol | 3.3.1.1 | - | -

Subsystem: Cysteine and methionine metabolism